One subsystem of target_model_Cluster23_nrps_ladderane (kaist-sbml/gem), a genome-scale metabolic model of an organism or community that the file does not name: 18 reactions and 58 genes.

- 2-Oxoadipate + CoA + NAD+ -> Glutaryl-CoA + CO2 + NADH in the cytoplasm. 2-Oxoadipate:lipoamde 2-oxidoreductase(decarboxylating and acceptor-succinylating), encoded by (SVEN_RS17720 and SVEN_RS09060 and SVEN_RS24635) or (SVEN_RS34225 and SVEN_RS34090 and SVEN_RS18435 and SVEN_RS09060) or SVEN_RS22785 or SVEN_RS00720 or SVEN_RS09055 or SVEN_RS18435.
- H+ + Glutaryl-CoA + FAD -> Crotonoyl-CoA + CO2 + FADH2 in the cytoplasm. glutaryl-CoA dehydrogenase (citosol) (EC 1.3.8.6, 1.3.99.7), encoded by SVEN_RS01600 or SVEN_RS06385 or SVEN_RS12600 or SVEN_RS29565 or SVEN_RS03955 or SVEN_RS31240 or SVEN_RS29605 or SVEN_RS12640 or SVEN_RS04970 or SVEN_RS27655 or SVEN_RS32075.
- (S)-3-Hydroxybutanoyl-CoA <-> H2O + Crotonoyl-CoA in the cytoplasm. 3-hydroxyacyl-CoA dehydratase (3-hydroxybutanoyl-CoA) (EC 4.2.1.150, 4.2.1.17, 4.2.1.55), encoded by SVEN_RS05795 or SVEN_RS24990 or SVEN_RS17830 or SVEN_RS31270 or SVEN_RS28905 or SVEN_RS31775.
- L-Aspartate + ATP <-> 4-Phospho-L-aspartate + ADP in the cytoplasm. aspartate kinase (EC 2.7.2.4), encoded by SVEN_RS16675.
- Phosphate + NADP+ + L-Aspartate 4-semialdehyde <-> H+ + NADPH + 4-Phospho-L-aspartate in the cytoplasm. aspartate-semialdehyde dehydrogenase (EC 1.2.1.11), encoded by SVEN_RS11950 or SVEN_RS16670.
- NADP+ + L-Homoserine <-> H+ + NADPH + L-Aspartate 4-semialdehyde in the cytoplasm. homoserine dehydrogenase (NADPH) (EC 1.1.1.3), encoded by SCO0420 or SVEN_RS24840.
- Pyruvate + L-Aspartate 4-semialdehyde -> H+ + 2,3-Dihydrodipicolinate + 2 H2O in the cytoplasm. dihydrodipicolinate synthase, encoded by SVEN_RS32825 or SVEN_RS26765 or SVEN_RS07575.
- H+ + NADPH + 2,3-Dihydrodipicolinate -> NADP+ + 2,3,4,5-Tetrahydrodipicolinate in the cytoplasm. dihydrodipicolinate reductase (NADPH) (EC 1.3.1.26), encoded by SVEN_RS26740.
- 2,3,4,5-Tetrahydrodipicolinate + Succinyl-CoA + H2O -> N-Succinyl-2-L-amino-6-oxoheptanedioate + CoA in the cytoplasm. tetrahydrodipicolinate succinylase (EC 2.3.1.117), encoded by SVEN_RS07585.
- N-Succinyl-LL-2,6-diaminoheptanedioate + 2-Oxoglutarate <-> L-Glutamate + N-Succinyl-2-L-amino-6-oxoheptanedioate in the cytoplasm. succinyldiaminopimelate transaminase (EC 2.6.1.17), encoded by SVEN_RS27175 or SVEN_RS05725 or SVEN_RS31975 or SVEN_RS34995 or SVEN_RS01080 or SVEN_RS26500 or SVEN_RS30585 or SVEN_RS22390.
- L-Homoserine + ATP -> ADP + H+ + O-Phospho-L-homoserine in the cytoplasm. homoserine kinase (EC 2.7.1.39), encoded by SVEN_RS24850.
- H2O + O-Phospho-L-homoserine -> L-Threonine + Phosphate in the cytoplasm. threonine synthase (EC 4.2.3.1), encoded by SVEN_RS23535 or SVEN_RS24845 or SVEN_RS20070.
- L-Threonine -> Glycine + Acetaldehyde in the cytoplasm. Threonine aldolase, encoded by SVEN_RS03510 or SVEN_RS24890 or SVEN_RS22395 or SVEN_RS25515.
- N-Succinyl-LL-2,6-diaminoheptanedioate + H2O -> LL-2,6-Diaminoheptanedioate + Succinate in the cytoplasm. succinyl-diaminopimelate desuccinylase (EC 3.5.1.18), encoded by SVEN_RS23760.
- LL-2,6-Diaminoheptanedioate <-> meso-2,6-Diaminoheptanedioate in the cytoplasm. diaminopimelate epimerase (EC 5.1.1.7), encoded by SVEN_RS27145.
- H+ + meso-2,6-Diaminoheptanedioate -> L-Lysine + CO2 in the cytoplasm. diaminopimelate decarboxylase (EC 4.1.1.20), encoded by SVEN_RS31015 or SVEN_RS01660 or SVEN_RS24835.
- H+ + L-Lysine -> CO2 + 1,5-Diaminopentane in the cytoplasm. lysine decarboxylase (EC 4.1.1.18), encoded by SVEN_RS03135.
- L-Allo-threonine -> Glycine + Acetaldehyde in the cytoplasm. L-allo-Threonine Aldolase, encoded by SVEN_RS03510 or SVEN_RS24890 or SVEN_RS22395 or SVEN_RS25515.

Subsystem: Threonine and Lysine Metabolism